Reactions with no subsystem in Roseburia sp. CAG:197 (part 1 of 2)
Subsystem of 1262943.0 (lanl/friendlyNets), a genome-scale metabolic model of Roseburia sp. CAG:197. It holds 245 reactions and 143 genes.

1. FACOAL160(ISO) (rxn05250_c0), EC 6.2.1.3
   fa6 + ATP + CoA -> AMP + fa6coa + PPi  (cytosol)
   Genes: CDA26009.1

2. isohexadecanoyl-glycerol-3-phosphate O-acyltransferase (rxn10210_c0), EC 2.3.1.15
   Glycerol-3-phosphate + fa6coa -> 1-isohexadecanoyl-sn-glycerol 3-phosphate + CoA  (cytosol)
   Genes: CDA25735.1

3. DNA replication (rxn13783_c0)
   -> DNA replication  (cytosol)
   Genes: (CDA24505.1 and CDA24576.1 and (CDA24194.1 or CDA25803.1) and (CDA24870.1 or CDA24682.1) and CDA24993.1 and CDA24572.1 and CDA24334.1 and CDA25105.1 and CDA25504.1 and CDA24571.1 and CDA24992.1 and CDA24575.1 and CDA25639.1 and CDA25764.1 and CDA24749.1) or CDA25287.1 or CDA24453.1

4. biomass (bio1)
   0.00719528 Mn2+ + 0.0251172 Phosphatidylglycerol dioctadecanoyl + 0.00309563 Stearoyllipoteichoic acid (n=24), linked, unsubstituted + 0.00309563 Stearoyllipoteichoic acid (n=24), linked, glucose substituted + 0.00719528 Heme + 0.0251172 Stearoylcardiolipin (B. subtilis) + 0.00309563 Stearoyllipoteichoic acid (n=24), linked, N-acetyl-D-glucosamine + 0.00309563 tcam + 0.00719528 GSH + 0.00309563 Stearoyllipoteichoic acid (n=24), linked, D-alanine substituted + 0.00719528 Cl- + 0.00719528 2-Demethylmenaquinone 8 + 0.0116907 dGTP + 0.00719528 S-Adenosyl-L-methionine + 0.409331 Glycine + 0.176189 L-Phenylalanine + RNA transcription + Protein biosynthesis + 0.00719528 Siroheme + 0.161028 L-Proline + 0.00719528 Calomide + 0.00719528 Tetrahydrofolate + 0.00719528 FAD + 0.0544956 L-Tryptophan + 0.0151845 TTP + 0.0424026 GTP + 0.00309563 glycerol teichoic acid (n=45), linked, unsubstituted + 0.11104 L-Tyrosine + 0.186842 L-Threonine + 0.267561 L-Alanine + 0.00719528 Sulfate + 0.0261242 CTP + 0.261005 L-Glutamine + 0.0251172 phosphatidylethanolamine dioctadecanoyl + 41.2914 ATP + 0.00719528 NADP + 0.056954 L-Cysteine + 0.00719528 Fe2+ + 0.00719528 BIOT + 0.193398 L-Arginine + 0.00719528 Putrescine + 0.34746 L-Leucine + 0.00719528 UDP-N-acetylglucosamine + 0.00719528 CoA + 0.00719528 ACP + 0.00719528 Spermidine + 0.148326 L-Aspartate + 0.00719528 TPP + 0.00309563 glycerol teichoic acid (n=45), linked, D-ala substituted + 0.00719528 Mg + 0.00309563 Bactoprenyl diphosphate + 0.00719528 NAD + DNA replication + 0.261005 L-Glutamate + 0.00309563 Peptidoglycan polymer (n subunits) + 0.0151845 dATP + 0.00719528 FMN + 0.00719528 Ca2+ + 0.00719528 K+ + 0.216753 L-Serine + 0.00719528 Zn2+ + 0.00719528 Menaquinone 8 + 0.307716 L-Valine + 0.148326 L-Asparagine + 41.257 H+ + 0.0819482 L-Histidine + 0.113498 L-Methionine + 0.0116907 dCTP + 0.00719528 Riboflavin + 0.270429 L-Isoleucine + 0.0282247 UTP + 0.00719528 5-Methyltetrahydrofolate + 0.00719528 fe3 + 0.323695 L-Lysine + 0.00719528 10-Formyltetrahydrofolate + 0.00309563 glycerol teichoic acid (n=45), linked, glucose substituted + 0.00719528 Ubiquinone-8 + 0.00719528 Co2+ + 0.00719528 Cu2+ + 0.00719528 Pyridoxal phosphate -> 0.00719528 apo-ACP + 0.00719528 Dimethylbenzimidazole + Biomass + 0.00719528 Cobinamide + 41.2498 Phosphate + 41.257 ADP + 0.0123825 Peptidoglycan polymer (n-1 subunits) + 45.354 H2O + 0.184897 PPi  (cytosol)

5. Teichoic acid (glucose substituted) export (rxn10195_c0), EC 3.6.3.40
   Prenol-45n teichoic acid-glucose substituted + Peptidoglycan polymer (n-1 subunits) <-> glycerol teichoic acid (n=45), linked, glucose substituted + H+ + Undecaprenylphosphate  (cytosol)
   Genes: CDA23949.1 or CDA24161.1

6. Teichoic acid (unsubstituted) export (rxn10194_c0), EC 3.6.3.40
   Prenol-45n teichoic acid + Peptidoglycan polymer (n-1 subunits) <-> glycerol teichoic acid (n=45), linked, unsubstituted + H+ + Undecaprenylphosphate  (cytosol)
   Genes: CDA23949.1 or CDA24161.1

7. Teichoic acid (D-alanine substituted) export (rxn10196_c0), EC 3.6.3.40
   Prenol-45n teichoic acid-alanine substituted + Peptidoglycan polymer (n-1 subunits) <-> glycerol teichoic acid (n=45), linked, D-ala substituted + H+ + Undecaprenylphosphate  (cytosol)
   Genes: CDA23949.1 or CDA24161.1

8. Peptidoglycan subunit synthesis (rxn10199_c0)
   Undecaprenyl-diphospho-N-acetylmuramoyl--N-acetylglucosamine-L-ala-D-glu-meso-2-6-diaminopimeloyl-D-ala-D-ala + Peptidoglycan polymer (n-1 subunits) <-> Bactoprenyl diphosphate + Peptidoglycan polymer (n subunits)  (cytosol)
   Genes: CDA24950.1 or CDA25946.1

9. aminopeptidase (rxn12637_c0), EC 3.4.13.18
   gly-asp-L + H2O <-> Glycine + L-Aspartate  (cytosol)
   Genes: CDA23844.1 or CDA25937.1

10. Gly-Phe aminopeptidase (rxn12846_c0), EC 3.4.11.2
   Gly-Phe + H2O <-> L-Phenylalanine + Glycine  (cytosol)
   Genes: CDA23844.1 or CDA25937.1

11. aminopeptidase (rxn12641_c0), EC 3.4.13.18
   H2O + L-alanylglycine <-> L-Alanine + Glycine  (cytosol)
   Genes: CDA23844.1 or CDA25937.1

12. Gly-Try aminopeptidase (rxn12847_c0), EC 3.4.11.2
   Gly-Tyr + H2O <-> L-Tyrosine + Glycine  (cytosol)
   Genes: CDA23844.1 or CDA25937.1

13. aminopeptidase (rxn12646_c0), EC 3.4.13.18
   Gly-Gln + H2O <-> Glycine + L-Glutamine  (cytosol)
   Genes: CDA23844.1 or CDA25937.1

14. Gly-Cys aminopeptidase (rxn12844_c0), EC 3.4.11.2
   Gly-Cys + H2O <-> Glycine + L-Cysteine  (cytosol)
   Genes: CDA23844.1 or CDA25937.1

15. methionyl aminopeptidase (rxn12634_c0)
   gly-glu-L + H2O <-> L-Glutamate + Glycine  (cytosol)
   Genes: CDA23844.1 or CDA25937.1

16. 10-Formyltetrahydrofolate:L-glutamate ligase (ADP-forming) (rxn01210_c0), EC 6.3.2.12, 6.3.2.17
   10-Formyltetrahydrofolate + ATP + L-Glutamate -> 10-Formyl-THF-L-glutamate + ADP + Phosphate + H+  (cytosol)
   Genes: (CDA24930.1 or CDA24822.1) and (CDA24930.1 or CDA24822.1)

17. methionyl aminopeptidase (rxn12640_c0)
   H2O + ala-L-glu-L <-> L-Glutamate + L-Alanine  (cytosol)
   Genes: CDA23844.1 or CDA25937.1

18. methionyl aminopeptidase (rxn12644_c0)
   H2O + ala-L-Thr-L <-> L-Threonine + L-Alanine  (cytosol)
   Genes: CDA23844.1 or CDA25937.1

19. aminopeptidase (rxn12639_c0), EC 3.4.13.18
   Ala-Gln + H2O <-> L-Alanine + L-Glutamine  (cytosol)
   Genes: CDA23844.1 or CDA25937.1

20. aminopeptidase (rxn12633_c0), EC 3.4.13.18
   H2O + ala-L-asp-L <-> L-Alanine + L-Aspartate  (cytosol)
   Genes: CDA23844.1 or CDA25937.1

21. aminopeptidase (rxn12642_c0), EC 3.4.13.18
   Ala-His + H2O <-> L-Alanine + L-Histidine  (cytosol)
   Genes: CDA23844.1 or CDA25937.1

22. methionyl aminopeptidase (rxn12636_c0)
   met-L-ala-L + H2O + H+ <-> L-Alanine + L-Methionine  (cytosol)
   Genes: CDA23844.1 or CDA25937.1

23. aminopeptidase (rxn12635_c0), EC 3.4.13.18
   H2O + Gly-Met <-> Glycine + L-Methionine  (cytosol)
   Genes: CDA23844.1 or CDA25937.1

24. Gly-Leu aminopeptidase (rxn12845_c0), EC 3.4.11.2
   Gly-Leu + H2O <-> Glycine + L-Leucine  (cytosol)
   Genes: CDA23844.1 or CDA25937.1

25. methionyl aminopeptidase (rxn12645_c0)
   H2O + gly-asn-L <-> Glycine + L-Asparagine  (cytosol)
   Genes: CDA23844.1 or CDA25937.1

26. Sulfate adenyltransferase (rxn09240_c0)
   GTP + Sulfate + H2O + ATP -> GDP + APS + Phosphate + PPi + H+  (cytosol)
   Genes: CDA24049.1 and CDA24048.1

27. Lysophospholipase L1 (2-acylglycerophosphoethanolamine, n-C16:1) (periplasm) (rxn08807_c0), EC 3.1.1.5
   1-Acyl-sn-glycero-3-phosphoethanolamine hexadec-9-enoyl + H2O <-> Glycerophosphoethanolamine + hexadecenoate + H+  (cytosol)
   Genes: CDA25986.1

28. Lysophospholipase L2 (2-acylglycerophosphoethanolamine, n-C12:0) (rxn08838_c0), EC 3.1.1.5
   2-Acyl-sn-glycero-3-phosphoethanolamine dodecanoyl + H2O <-> H+ + Glycerophosphoethanolamine + ddca  (cytosol)
   Genes: CDA25986.1

29. Lysophospholipase L1 (2-acylglycerophosphoethanolamine, n-C18:1) (periplasm) (rxn08809_c0), EC 3.1.1.5
   L-2-Lysophosphatidylethanolamine + H2O <-> H+ + Glycerophosphoethanolamine + octadecenoate  (cytosol)
   Genes: CDA25986.1

30. Lysophospholipase L2 (2-acylglycerophosphoethanolamine, n-C16:0) (rxn08841_c0), EC 3.1.1.5
   2-Acyl-sn-glycero-3-phosphoethanolamine (n-C16:0) + H2O <-> Palmitate + H+ + Glycerophosphoethanolamine  (cytosol)
   Genes: CDA25986.1

31. Lysophospholipase L1 (2-acylglycerophosphotidate, n-C16:0) (periplasm) (rxn08799_c0), EC 3.1.1.5
   1-hexadecanoyl-sn-glycerol 3-phosphate + H2O <-> 2 H+ + Glycerol-3-phosphate + Palmitate  (cytosol)
   Genes: CDA25986.1

32. isopentadecanoyl-CDPdiacylglycerol:sn-glycerol-3-phosphate 3-phosphatidyltransferase (rxn10262_c0), EC 2.7.8.5
   Glycerol-3-phosphate + CDP-1,2-diisopentadecanoylglycerol <-> Diisopentadecanoylphosphatidylglycerophosphate + CMP  (cytosol)
   Genes: CDA25245.1

33. anteisopentadecanoyl-glycerol-3-phosphate O-acyltransferase (rxn10209_c0), EC 2.3.1.15
   fa4coa + Glycerol-3-phosphate -> 1-anteisopentadecanoyl-sn-glycerol 3-phosphate + CoA  (cytosol)
   Genes: CDA25735.1

34. isoheptadecanoyl-glycerol-3-phosphate O-acyltransferase (rxn10205_c0), EC 2.3.1.15
   fa11coa + Glycerol-3-phosphate -> 1-isoheptadecanoyl-sn-glycerol 3-phosphate + CoA  (cytosol)
   Genes: CDA25735.1

35. Lysophospholipase L2 (2-acylglycerophosphotidate, n-C12:0) (rxn08817_c0), EC 3.1.1.5
   2-dodecanoyl-sn-glycerol 3-phosphate + H2O <-> ddca + 2 H+ + Glycerol-3-phosphate  (cytosol)
   Genes: CDA25986.1

36. Lysophospholipase L1 (2-acylglycerophosphotidate, n-C12:0) (periplasm) (rxn08796_c0), EC 3.1.1.5
   1-dodecanoyl-sn-glycerol 3-phosphate + H2O <-> H+ + Glycerol-3-phosphate + ddca  (cytosol)
   Genes: CDA25986.1

37. Lysophospholipase L2 (2-acylglycerophosphotidate, n-C18:1) (rxn08823_c0), EC 3.1.1.5
   2-octadec-11-enoyl-sn-glycerol 3-phosphate + H2O <-> octadecenoate + 2 H+ + Glycerol-3-phosphate  (cytosol)
   Genes: CDA25986.1

38. Lysophospholipase L1 (2-acylglycerophosphotidate, n-C18:1) (periplasm) (rxn08802_c0), EC 3.1.1.5
   1-octadec-11-enoyl-sn-glycerol 3-phosphate + H2O <-> 2 H+ + Glycerol-3-phosphate + octadecenoate  (cytosol)
   Genes: CDA25986.1

39. anteisopentadecanoyl-CDPdiacylglycerol:sn-glycerol-3-phosphate 3-phosphatidyltransferase (rxn10263_c0), EC 2.7.8.5
   Glycerol-3-phosphate + CDP-1,2-dianteisopentadecanoylglycerol <-> Dianteisopentadecanoylphosphatidylglycerophosphate + CMP  (cytosol)
   Genes: CDA25245.1

40. glycerol-3-phosphate acyltransferase (C18:0) (rxn08551_c0), EC 2.3.1.15
   Octadecanoyl-ACP + H+ + Glycerol-3-phosphate -> 1-octadecanoyl-sn-glycerol 3-phosphate + ACP  (cytosol)
   Genes: CDA25735.1

41. acyl-[acyl-carrier-protein] synthetase  (n-C16:1) (rxn08017_c0), EC 6.2.1.20
   ATP + ACP + hexadecenoate -> Hexadecenoyl-ACP + PPi + AMP + 2 H+  (cytosol)
   Genes: CDA25641.1 or CDA26008.1 or CDA26041.1

42. glycerol-3-phosphate acyltransferase (C16:1) (rxn08550_c0), EC 2.3.1.15
   2 H+ + Glycerol-3-phosphate + Hexadecenoyl-ACP -> 1-hexadec-9-enoyl-sn-glycerol 3-phosphate + ACP  (cytosol)
   Genes: CDA25735.1

43. laurate-[acyl-carrier-protein] ligase (rxn08020_c0), EC 6.2.1.20
   ATP + ddca + ACP -> PPi + AMP + H+ + Dodecanoyl-ACP  (cytosol)
   Genes: CDA25641.1 or CDA26008.1 or CDA26041.1

44. glycerol-3-phosphate acyltransferase (C12:0) (rxn08546_c0), EC 2.3.1.15
   Glycerol-3-phosphate + Dodecanoyl-ACP -> ACP + 1-dodecanoyl-sn-glycerol 3-phosphate  (cytosol)
   Genes: CDA25641.1 or CDA26008.1 or CDA26041.1 or CDA25735.1

45. acyl-[acyl-carrier-protein] synthetase  (n-C14:1) (rxn08015_c0), EC 6.2.1.20
   ATP + ACP + tetradecenoate -> PPi + AMP + 2 H+ + Tetradecenoyl-ACP  (cytosol)
   Genes: CDA25641.1 or CDA26008.1 or CDA26041.1

46. glycerol-3-phosphate acyltransferase (C14:1) (rxn08548_c0), EC 2.3.1.15
   Tetradecenoyl-ACP + 2 H+ + Glycerol-3-phosphate -> ACP + 1-tetradec-7-enoyl-sn-glycerol 3-phosphate  (cytosol)
   Genes: CDA25735.1 or CDA25641.1 or CDA26008.1 or CDA26041.1

47. Lysophospholipase L1 (2-acylglycerophosphotidate, n-C14:1) (periplasm) (rxn08798_c0), EC 3.1.1.5
   1-tetradec-7-enoyl-sn-glycerol 3-phosphate + H2O -> tetradecenoate + 2 H+ + Glycerol-3-phosphate  (cytosol)
   Genes: CDA25986.1

48. Phosphatidylglycerol synthase (n-C16:0) (rxn09111_c0), EC 2.7.8.5
   CDP-1,2-dihexadecanoylglycerol + Glycerol-3-phosphate <-> Phosphatidylglycerophosphate dihexadecanoyl + CMP  (cytosol)
   Genes: CDA25245.1

49. Phosphatidylglycerol synthase (n-C18:1) (rxn09114_c0), EC 2.7.8.5
   CDP-1,2-dioctadec-11-enoylglycerol + Glycerol-3-phosphate <-> Phosphatidylglycerophosphate dioctadec-11-enoyl + CMP  (cytosol)
   Genes: CDA25245.1

50. Lysophospholipase L2 (2-acylglycerophosphotidate, n-C18:0) (rxn08822_c0), EC 3.1.1.5
   2-octadecanoyl-sn-glycerol 3-phosphate + H2O <-> ocdca + 2 H+ + Glycerol-3-phosphate  (cytosol)
   Genes: CDA25986.1

51. isopentadecanoyl-glycerol-3-phosphate O-acyltransferase (rxn10208_c0), EC 2.3.1.15
   fa3coa + Glycerol-3-phosphate -> 1-isopentadecanoyl-sn-glycerol 3-phosphate + CoA  (cytosol)
   Genes: CDA25735.1

52. Lysophospholipase L1 (2-acylglycerophosphotidate, n-C18:0) (periplasm) (rxn08801_c0), EC 3.1.1.5
   H2O + 1-octadecanoyl-sn-glycerol 3-phosphate <-> H+ + Glycerol-3-phosphate + ocdca  (cytosol)
   Genes: CDA25986.1

53. isohexadecanoyl-CDPdiacylglycerol:sn-glycerol-3-phosphate 3-phosphatidyltransferase (rxn10264_c0), EC 2.7.8.5
   Glycerol-3-phosphate + CDP-1,2-diisohexadecanoylglycerol <-> Diisohexadecanoylphosphatidylglycerophosphate + CMP  (cytosol)
   Genes: CDA25245.1

54. Lysophospholipase L2 (2-acylglycerophosphotidate, n-C16:1) (rxn08821_c0), EC 3.1.1.5
   2-hexadec-9-enoyl-sn-glycerol 3-phosphate + H2O <-> 2 H+ + Glycerol-3-phosphate + hexadecenoate  (cytosol)
   Genes: CDA25986.1

55. Phosphatidylglycerol synthase (n-C18:0) (rxn09113_c0), EC 2.7.8.5
   Glycerol-3-phosphate + CDP-1,2-dioctadecanoylglycerol <-> Phosphatidylglycerophosphate dioctadecanoyl + CMP  (cytosol)
   Genes: CDA25245.1

56. phosphatidylglycerol phosphate phosphatase (n-C18:0) (rxn09106_c0), EC 3.1.3.27
   H2O + Phosphatidylglycerophosphate dioctadecanoyl -> Phosphate + H+ + Phosphatidylglycerol dioctadecanoyl  (cytosol)

57. stearoyl-cardiolipin synthase (rxn10336_c0)
   2 Phosphatidylglycerol dioctadecanoyl -> Glycerol + Stearoylcardiolipin (B. subtilis)  (cytosol)

58. Lysophospholipase L2 (2-acylglycerophosphotidate, n-C16:0) (rxn08820_c0), EC 3.1.1.5
   2-hexadecanoyl-sn-glycerol 3-phosphate + H2O <-> 2 H+ + Glycerol-3-phosphate + Palmitate  (cytosol)
   Genes: CDA25986.1

59. glycerol-3-phosphate acyltransferase (C14:0) (rxn08547_c0), EC 2.3.1.15
   Glycerol-3-phosphate + Myristoyl-ACP -> ACP + 1-tetradecanoyl-sn-glycerol 3-phosphate  (cytosol)
   Genes: CDA25735.1

60. 1-tetradecanoyl-sn-glycerol 3-phosphate O-acyltransferase (n-C14:0) (rxn08084_c0), EC 2.3.1.51
   Myristoyl-ACP + 1-tetradecanoyl-sn-glycerol 3-phosphate + H+ -> ACP + 1,2-ditetradecanoyl-sn-glycerol 3-phosphate  (cytosol)
   Genes: CDA25216.1 or CDA25944.1

61. CDP-diacylglycerol synthetase (n-C14:0) (rxn08307_c0), EC 2.7.7.41
   CTP + 1,2-ditetradecanoyl-sn-glycerol 3-phosphate -> PPi + H+ + CDP-1,2-ditetradecanoylglycerol  (cytosol)
   Genes: CDA24457.1

62. Phosphatidylserine syntase (n-C14:0) (rxn09206_c0), EC 2.7.8.8
   CDP-1,2-ditetradecanoylglycerol + L-Serine -> phosphatidylserine ditetradecanoyl + CMP + 2 H+  (cytosol)
   Genes: CDA25694.1

63. Phosphatidylserine decarboxylase (n-C14:0) (rxn09198_c0), EC 4.1.1.65
   2 H+ + phosphatidylserine ditetradecanoyl -> phosphatidylethanolamine ditetradecanoyl + CO2  (cytosol)
   Genes: CDA25695.1

64. Phosphatidylglycerol synthase (n-C14:0) (rxn09109_c0), EC 2.7.8.5
   Glycerol-3-phosphate + CDP-1,2-ditetradecanoylglycerol <-> Phosphatidylglycerophosphate ditetradecanoyl + CMP  (cytosol)
   Genes: CDA25245.1

65. Lysophospholipase L1 (2-acylglycerophosphotidate, n-C14:0) (periplasm) (rxn08797_c0), EC 3.1.1.5
   H2O + 1-tetradecanoyl-sn-glycerol 3-phosphate <-> H+ + Glycerol-3-phosphate + Myristic acid  (cytosol)
   Genes: CDA25986.1

66. isotetradecanoyl-glycerol-3-phosphate O-acyltransferase (rxn10207_c0), EC 2.3.1.15
   fa1coa + Glycerol-3-phosphate -> 1-isotetradecanoyl-sn-glycerol 3-phosphate + CoA  (cytosol)
   Genes: CDA25735.1

67. myristoyl-glycerol-3-phosphate O-acyltransferase (rxn10203_c0), EC 2.3.1.15
   Myristoyl-CoA + Glycerol-3-phosphate -> CoA + 1-tetradecanoyl-sn-glycerol 3-phosphate  (cytosol)
   Genes: CDA25735.1

68. glycerol-3-phosphate acyltransferase (C18:1) (rxn08552_c0), EC 2.3.1.15
   2 H+ + Glycerol-3-phosphate + Octadecenoyl-ACP -> ACP + 1-octadec-11-enoyl-sn-glycerol 3-phosphate  (cytosol)
   Genes: CDA25735.1

69. 1-octadec-7-enoyl-sn-glycerol 3-phosphate O-acyltransferase (n-C18:1) (rxn08089_c0), EC 2.3.1.51
   Octadecenoyl-ACP + H+ + 1-octadec-11-enoyl-sn-glycerol 3-phosphate -> 1,2-dioctadec-11-enoyl-sn-glycerol 3-phosphate + ACP  (cytosol)
   Genes: CDA25216.1 or CDA25944.1

70. CDP-diacylglycerol synthetase (n-C18:1) (rxn08312_c0), EC 2.7.7.41
   CTP + 1,2-dioctadec-11-enoyl-sn-glycerol 3-phosphate -> PPi + H+ + CDP-1,2-dioctadec-11-enoylglycerol  (cytosol)
   Genes: CDA24457.1

71. Phosphatidylserine syntase (n-C18:1) (rxn09211_c0), EC 2.7.8.8
   L-Serine + CDP-1,2-dioctadec-11-enoylglycerol -> phosphatidylserine dioctadec-11-enoyl + CMP + 2 H+  (cytosol)
   Genes: CDA25694.1

72. Phosphatidylserine decarboxylase (n-C18:1) (rxn09203_c0), EC 4.1.1.65
   2 H+ + phosphatidylserine dioctadec-11-enoyl -> phosphatidylethanolamine dioctadec-11-enoyl + CO2  (cytosol)
   Genes: CDA25695.1

73. Phosphatidylglycerol synthase (n-C14:1) (rxn09110_c0), EC 2.7.8.5
   Glycerol-3-phosphate + CDP-1,2-ditetradec-7-enoylglycerol <-> Phosphatidylglycerophosphate ditetradec-7-enoyl + CMP  (cytosol)
   Genes: CDA25245.1

74. Lysophospholipase L2 (2-acylglycerophosphotidate, n-C14:0) (rxn08818_c0), EC 3.1.1.5
   2-tetradecanoyl-sn-glycerol 3-phosphate + H2O <-> 2 H+ + Glycerol-3-phosphate + Myristic acid  (cytosol)
   Genes: CDA25986.1

75. anteisoheptadecanoyl-glycerol-3-phosphate O-acyltransferase (rxn10206_c0), EC 2.3.1.15
   Glycerol-3-phosphate + fa12coa -> 1-anteisoheptadecanoyl-sn-glycerol 3-phosphate + CoA  (cytosol)
   Genes: CDA25735.1

76. glycerol-3-phosphate: acyl-coa acyltransferase (16:0) (rxn10202_c0), EC 2.3.1.15
   H+ + Glycerol-3-phosphate + Palmitoyl-CoA -> CoA + 1-hexadecanoyl-sn-glycerol 3-phosphate  (cytosol)
   Genes: CDA25735.1

77. anteisoheptadecanoyl-CDPdiacylglycerol:sn-glycerol-3-phosphate 3-phosphatidyltransferase (rxn10260_c0), EC 2.7.8.5
   Glycerol-3-phosphate + CDP-1,2-dianteisoheptadecanoylglycerol <-> Dianteisoheptadecanoylphosphatidylglycerophosphate + CMP  (cytosol)
   Genes: CDA25245.1

78. isoheptadecanoyl-CDPdiacylglycerol:sn-glycerol-3-phosphate 3-phosphatidyltransferase (rxn10259_c0), EC 2.7.8.5
   Glycerol-3-phosphate + CDP-1,2-diisoheptadecanoylglycerol <-> Diisoheptadecanoylphosphatidylglycerophosphate + CMP  (cytosol)
   Genes: CDA25245.1

79. glycerol-3-phosphate acyltransferase (C16:0) (rxn08549_c0), EC 2.3.1.15
   Palmitoyl-ACP + 2 H+ + Glycerol-3-phosphate -> ACP + 1-hexadecanoyl-sn-glycerol 3-phosphate  (cytosol)
   Genes: CDA25735.1 or CDA25641.1 or CDA26008.1 or CDA26041.1

80. Lysophospholipase L1 (2-acylglycerophosphotidate, n-C16:1) (periplasm) (rxn08800_c0), EC 3.1.1.5
   H2O + 1-hexadec-9-enoyl-sn-glycerol 3-phosphate <-> 2 H+ + Glycerol-3-phosphate + hexadecenoate  (cytosol)
   Genes: CDA25986.1

81. isotetradecanoyl-CDPdiacylglycerol:sn-glycerol-3-phosphate 3-phosphatidyltransferase (rxn10261_c0), EC 2.7.8.5
   Glycerol-3-phosphate + CDP-1,2-diisotetradecanoylglycerol <-> Diisotetradecanoylphosphatidylglycerophosphate + CMP  (cytosol)
   Genes: CDA25245.1

82. Phosphatidylglycerol synthase (n-C12:0) (rxn09108_c0), EC 2.7.8.5
   Glycerol-3-phosphate + CDP-1,2-didodecanoylglycerol <-> Phosphatidylglycerophosphate didodecanoyl + CMP  (cytosol)
   Genes: CDA25245.1

83. Phosphatidylglycerol synthase (n-C16:1) (rxn09112_c0), EC 2.7.8.5
   Glycerol-3-phosphate + CDP-1,2-dihexadec-9-enoylglycerol <-> Phosphatidylglycerophosphate dihexadec-9-enoyl + CMP  (cytosol)
   Genes: CDA25245.1

84. Lysophospholipase L1 (2-acylglycerophosphoglycerol, n-C16:1) (periplasm) (rxn08814_c0), EC 3.1.1.5
   1-Acyl-sn-glycero-3-phosphoglycerol hexadec-9-enoyl + H2O <-> Glycerophosphoglycerol + H+ + hexadecenoate  (cytosol)
   Genes: CDA25986.1

85. Lysophospholipase L2 (2-acylglycerophosphoglycerol, n-C12:0) (rxn08845_c0), EC 3.1.1.5
   2-Acyl-sn-glycero-3-phosphoglycerol dodecanoyl + H2O <-> H+ + ddca + Glycerophosphoglycerol  (cytosol)
   Genes: CDA25986.1

86. Lysophospholipase L1 (2-acylglycerophosphoethanolamine, n-C12:0) (periplasm) (rxn08803_c0), EC 3.1.1.5
   1-Acyl-sn-glycero-3-phosphoethanolamine dodecanoyl + H2O <-> H+ + Glycerophosphoethanolamine + ddca  (cytosol)
   Genes: CDA25986.1

87. Lysophospholipase L2 (2-acylglycerophosphoethanolamine, n-C18:1) (rxn08844_c0), EC 3.1.1.5
   2-Acyl-sn-glycero-3-phosphoethanolamine octadec-11-enoyl + H2O <-> H+ + Glycerophosphoethanolamine + octadecenoate  (cytosol)
   Genes: CDA25986.1

88. Lysophospholipase L2 (2-acylglycerophosphoethanolamine, n-C14:0) (rxn08839_c0), EC 3.1.1.5
   2-Acyl-sn-glycero-3-phosphoethanolamine tetradecanoyl + H2O <-> Myristic acid + H+ + Glycerophosphoethanolamine  (cytosol)
   Genes: CDA25986.1

89. Lysophospholipase L2 (2-acylglycerophosphoethanolamine, n-C18:0) (rxn08843_c0), EC 3.1.1.5
   2-Acyl-sn-glycero-3-phosphoethanolamine (n-C18:0) + H2O <-> H+ + Glycerophosphoethanolamine + ocdca  (cytosol)
   Genes: CDA25986.1

90. Lysophospholipase L1 (2-acylglycerophosphoethanolamine, n-C14:0) (periplasm) (rxn08804_c0), EC 3.1.1.5
   1-Acyl-sn-glycero-3-phosphoethanolamine tetradecanoyl + H2O <-> H+ + Glycerophosphoethanolamine + Myristic acid  (cytosol)
   Genes: CDA25986.1

91. Lysophospholipase L1 (2-acylglycerophosphoethanolamine, n-C16:0) (periplasm) (rxn08806_c0), EC 3.1.1.5
   1-Acyl-sn-glycero-3-phosphoethanolamine hexadecanoyl + H2O <-> H+ + Palmitate + Glycerophosphoethanolamine  (cytosol)
   Genes: CDA25986.1

92. Lysophospholipase L1 (2-acylglycerophosphoglycerol, n-C16:0) (periplasm) (rxn08813_c0), EC 3.1.1.5
   1-Acyl-sn-glycero-3-phosphoglycerol hexadecanoyl + H2O <-> H+ + Palmitate + Glycerophosphoglycerol  (cytosol)
   Genes: CDA25986.1

93. Lysophospholipase L2 (2-acylglycerophosphoglycerol, n-C16:0) (rxn08848_c0), EC 3.1.1.5
   2-Acyl-sn-glycero-3-phosphoglycerol hexadecanoyl + H2O <-> H+ + Palmitate + Glycerophosphoglycerol  (cytosol)
   Genes: CDA25986.1

94. Lysophospholipase L1 (2-acylglycerophosphoglycerol, n-C18:0) (periplasm) (rxn08815_c0), EC 3.1.1.5
   1-Acyl-sn-glycero-3-phosphoglycerol octadecanoyl + H2O <-> H+ + ocdca + Glycerophosphoglycerol  (cytosol)
   Genes: CDA25986.1

95. Lysophospholipase L2 (2-acylglycerophosphoglycerol, n-C18:0) (rxn08850_c0), EC 3.1.1.5
   2-Acyl-sn-glycero-3-phosphoglycerol octadecanoyl + H2O <-> H+ + ocdca + Glycerophosphoglycerol  (cytosol)
   Genes: CDA25986.1

96. Lysophospholipase L1 (2-acylglycerophosphoglycerol, n-C14:1) (periplasm) (rxn08812_c0), EC 3.1.1.5
   1-Acyl-sn-glycero-3-phosphoglycerol tetradec-7-enoyl + H2O <-> H+ + Glycerophosphoglycerol + tetradecenoate  (cytosol)
   Genes: CDA25986.1

97. Lysophospholipase L2 (2-acylglycerophosphoglycerol, n-C14:0) (rxn08846_c0), EC 3.1.1.5
   2-Acyl-sn-glycero-3-phosphoglycerol tetradecanoyl + H2O <-> H+ + Glycerophosphoglycerol + Myristic acid  (cytosol)
   Genes: CDA25986.1

98. Lysophospholipase L2 (2-acylglycerophosphoglycerol, n-C18:1) (rxn08851_c0), EC 3.1.1.5
   2-Acyl-sn-glycero-3-phosphoglycerol octadec-11-enoyl + H2O <-> H+ + Glycerophosphoglycerol + octadecenoate  (cytosol)
   Genes: CDA25986.1

99. Lysophospholipase L1 (2-acylglycerophosphoglycerol, n-C12:0) (periplasm) (rxn08810_c0), EC 3.1.1.5
   1-Acyl-sn-glycero-3-phosphoglycerol dodecanoyl + H2O <-> H+ + ddca + Glycerophosphoglycerol  (cytosol)
   Genes: CDA25986.1

100. Lysophospholipase L1 (2-acylglycerophosphoglycerol, n-C14:0) (periplasm) (rxn08811_c0), EC 3.1.1.5
   1-Acyl-sn-glycero-3-phosphoglycerol tetradecanoyl + H2O <-> H+ + Glycerophosphoglycerol + Myristic acid  (cytosol)
   Genes: CDA25986.1

101. Lysophospholipase L1 (2-acylglycerophosphoglycerol, n-C18:1) (periplasm) (rxn08816_c0), EC 3.1.1.5
   1-Acyl-sn-glycero-3-phosphoglycerol octadec-11-enoyl + H2O <-> H+ + Glycerophosphoglycerol + octadecenoate  (cytosol)
   Genes: CDA25986.1

102. Lysophospholipase L2 (2-acylglycerophosphoglycerol, n-C16:1) (rxn08849_c0), EC 3.1.1.5
   2-Acyl-sn-glycero-3-phosphoglycerol hexadec-9-enoyl + H2O <-> H+ + Glycerophosphoglycerol + hexadecenoate  (cytosol)
   Genes: CDA25986.1

103. fatty-acid--CoA ligase (hexadecenoate), peroxisomal (rxn09450_c0)
   ATP + CoA + hexadecenoate -> Hexadecenoyl-CoA + PPi + AMP  (cytosol)
   Genes: CDA26009.1

104. Lysophospholipase L2 (2-acylglycerophosphoethanolamine, n-C16:1) (rxn08842_c0), EC 3.1.1.5
   2-Acyl-sn-glycero-3-phosphoethanolamine hexadec-9-enoyl + H2O <-> H+ + Glycerophosphoethanolamine + hexadecenoate  (cytosol)
   Genes: CDA25986.1

105. Lysophospholipase L1 (2-acylglycerophosphoethanolamine, n-C14:1) (periplasm) (rxn08805_c0), EC 3.1.1.5
   1-Acyl-sn-glycero-3-phosphoethanolamine tetradec-7-enoyl + H2O <-> H+ + Glycerophosphoethanolamine + tetradecenoate  (cytosol)
   Genes: CDA25986.1

106. fatty-acid--CoA ligase (octadecenoate) (rxn09448_c0)
   ATP + CoA + octadecenoate -> Octadecenoyl-CoA + PPi + AMP  (cytosol)
   Genes: CDA26009.1

107. anteisopentadecanoyl-UDP-glucosyltransferase (monoglucosyl) (rxn10287_c0)
   1,2-Dianteisopentadecanoyl-sn-glycerol + UDP-glucose <-> UDP + Monoglucosyl-1,2 dianteisopentadecanoylglycerol  (cytosol)
   Genes: CDA25736.1

108. anteisopentadecanoyl-UDP-glucosyltransferase (diglucosyl) (rxn10278_c0)
   UDP-glucose + Monoglucosyl-1,2 dianteisopentadecanoylglycerol <-> Diglucosyl-1,2 dianteisopentadecanoylglycerol + UDP  (cytosol)
   Genes: CDA25736.1

109. isohexadecanoyl-phosphatidate cytidylyltransferase (rxn10225_c0), EC 2.7.7.41
   1,2-diisohexadecanoyl-sn-glycerol 3-phosphate + CTP -> PPi + H+ + CDP-1,2-diisohexadecanoylglycerol  (cytosol)
   Genes: CDA24457.1

110. isohexadecanoyl-CDPdiacylglycerol-serine O-phosphatidyltransferase (rxn10231_c0), EC 2.7.8.8
   CDP-1,2-diisohexadecanoylglycerol + L-Serine -> Diisohexadecanoylphosphatidylserine + CMP + 2 H+  (cytosol)
   Genes: CDA25694.1

111. isohexadecanoyl-phosphatidylserine decarboxylase (rxn10237_c0), EC 4.1.1.65
   2 H+ + Diisohexadecanoylphosphatidylserine -> Diisohexadecanoylphosphatidylethanolamine + CO2  (cytosol)
   Genes: CDA25695.1

112. 12-methyl-3-hydroxy-tetra-decanoyl-ACP hydro-lyase (rxn05377_c0), EC 4.2.1.0
   12-methyl-3-hydroxy-tetra-decanoyl-ACP <-> 12-methyl-trans-tetra-dec-2-enoyl-ACP + H2O  (cytosol)
   Genes: CDA26036.1

113. CDP-diacylglycerol synthetase (n-C14:1) (rxn08308_c0), EC 2.7.7.41
   1,2-ditetradec-7-enoyl-sn-glycerol 3-phosphate + CTP -> CDP-1,2-ditetradec-7-enoylglycerol + PPi + H+  (cytosol)
   Genes: CDA24457.1

114. Phosphatidylserine syntase (n-C14:1) (rxn09207_c0), EC 2.7.8.8
   L-Serine + CDP-1,2-ditetradec-7-enoylglycerol -> CMP + 2 H+ + phosphatidylserine ditetradec-7-enoyl  (cytosol)
   Genes: CDA25694.1

115. Phosphatidylserine decarboxylase (n-C14:1) (rxn09199_c0), EC 4.1.1.65
   phosphatidylserine ditetradec-7-enoyl + 2 H+ -> phosphatidylethanolamine ditetradec-7-enoyl + CO2  (cytosol)
   Genes: CDA25695.1